Cardiolipin Biosynthesis CL(14:0/a-15:0/16:0/22:0) (SMP0202620)

Organism: Homo sapiens
Category: Metabolite Pathway / Metabolic

Summary:
Cardiolipin (CL) is an important component of the inner mitochondrial membrane where it constitutes about 20% of the total lipid composition. It is essential for the optimal function of numerous enzymes that are involved in mitochondrial energy metabolism (Wikipedia). Cardiolipin biosynthesis occurs mainly in the mitochondria, but there also exists an alternative synthesis route for CDP-diacylglycerol that takes place in the endoplasmic reticulum. This second route may supplement this pathway. All membrane-localized enzymes are coloured dark green in the image. First, dihydroxyacetone phosphate (or glycerone phosphate) from glycolysis is used by the cytosolic enzyme glycerol-3-phosphate dehydrogenase [NAD(+)] to synthesize sn-glycerol 3-phosphate. Second, the mitochondrial outer membrane enzyme glycerol-3-phosphate acyltransferase esterifies an acyl-group to the sn-1 position of sn-glycerol 3-phosphate to form 1-acyl-sn-glycerol 3-phosphate (lysophosphatidic acid or LPA). Third, the enzyme 1-acyl-sn-glycerol-3-phosphate acyltransferase converts LPA into phosphatidic acid (PA or 1,2-diacyl-sn-glycerol 3-phosphate) by esterifying an acyl-group to the sn-2 position of the glycerol backbone. PA is then transferred to the inner mitochondrial membrane to continue cardiolipin synthesis. Fourth, magnesium-dependent phosphatidate cytidylyltransferase catalyzes the conversion of PA into CDP-diacylglycerol. Fifth, CDP-diacylglycerol--glycerol-3-phosphate 3-phosphatidyltransferase synthesizes phosphatidylglycerophosphate (PGP). Sixth, phosphatidylglycerophosphatase and protein-tyrosine phosphatase dephosphorylates PGP to form phosphatidylglycerol (PG). Last, cardiolipin synthase catalyzes the synthesis of cardiolipin by transferring a phosphatidyl group from a second CDP-diacylglycerol to PG. It requires a divalent metal cation cofactor.